Toluene degradation in Arthrobacter arilaitensis (strain DSM 16368 / CIP 108037 / JCM 13566 / Re117)
Subsystem of Path2Models BMID000000141900, a genome-scale metabolic model of Arthrobacter arilaitensis (strain DSM 16368 / CIP 108037 / JCM 13566 / Re117). It holds 8 reactions and 8 genes.
The model assigns no subsystems; reactions are grouped by the KEGG pathway of their KEGG reaction, so a group may be only a fragment of its pathway. Arrows are two-way because the pipeline did not curate directions.

1. 4-Methylcatechol:oxygen 1,2-oxidoreductase(decyclizing) (MNXR59821_i), EC 1.13.11.1
   2 H(+) + 3-methyl-cis,cis-muconate <=> dioxygen + 4-methylcatechol  (intracellular)
   Genes: catA [AARI_33100]

2. toluene,NADH:oxygen oxidoreductase (1,2-hydroxylating) (MNXR7592_i), EC 1.14.12.11
   H(+) + NADH(2-) + dioxygen + toluene <=> toluene-cis-1,2-dihydrodiol + NAD(+)  (intracellular)
   Genes: AARI_RS14935 [AARI_27910]

3. 3-Cresol,NADPH:oxogen oxidoreductase (2-hydroxylating) (MNXR15359_i), EC 1.14.13.7
   H(+) + 3-phenylphenol + dioxygen + NADPH <=> 3-methylcatechol + H2O + NADP(+)  (intracellular)
   Genes: AARI_RS06565 [AARI_11920]

4. dienelactone hydrolase (MNXR58015_i), EC 3.1.1.45
   H2O + 3-Chloro-2-methyldienelactone <=> H(+) + 3-chloro-2-methyl-maleylacetate  (intracellular)
   Genes: AARI_RS00545 [AARI_00450]

5. dienelactone hydrolase (MNXR10797_i), EC 3.1.1.-, 3.1.1.45
   H2O + 2-chloro-5-methyl-dienelactone <=> H(+) + 2-chloro-5-methyl-maleylacetate  (intracellular)
   Genes: AARI_RS00545 [AARI_00450]

6. R05599 (MNXR16220_i), EC 4.2.1.-
   H2O + (E)-2-benzylidenesuccinyl-CoA(5-) <=> 2-carboxymethyl-3-hydroxyphenylpropionyl-CoA  (intracellular)
   Genes: MetaCyc_GI6T_52_MONOMER or MetaCyc_GI6T_3109_MONOMER

7. 3-methyl-5-oxo-2,5-dihydrofuran-2-acetate delta3-delat2-isomerase (MNXR18705_i), EC 5.3.3.-, 5.3.3.4, 5.5.1.-
   4-carboxylatomethyl-3-methylbut-2-en-1,4-olide(1-) <=> 4-methyl-3-oxoadipate-enol-lactone  (intracellular)
   Genes: MetaCyc_GI6T_3577_MONOMER

8. R09226 (MNXR18706_i), EC 3.1.1.-, 3.1.1.24
   H2O + 4-methyl-3-oxoadipate-enol-lactone <=> H(+) + 4-methyl-3-oxoadipate  (intracellular)
   Genes: MetaCyc_GI6T_469_MONOMER